AGORA2 Staphylococcus aureus subsp aureus N315: Peptide metabolism
Organism: Staphylococcus aureus subsp aureus N315
18 reactions and 3 genes.

1. Hydrolysis of L-alanyl-L-aspartate (ALAASP1c), EC 3.4.11.23
   L-alanyl-L-aspartate + H2O ⇌ L-alanine + L-aspartate  (cytosol)
   Genes: SA_RS09775 or SA_RS04580 or SA_RS07700

2. Hydrolysis of L-alanyl-L-glutamine (ALAGLN1c), EC 3.4.11.23
   L-alanyl-L-glutamine + H2O ⇌ L-alanine + L-glutamine  (cytosol)
   Genes: SA_RS09775 or SA_RS04580 or SA_RS07700

3. Hydrolysis of L-alanyl-L-glutamate (ALAGLU1c), EC 3.4.11.23
   L-alanyl-L-glutamate + H2O ⇌ L-alanine + L-glutamate  (cytosol)
   Genes: SA_RS09775 or SA_RS04580 or SA_RS07700

4. Hydrolysis of L-alanylglycine (ALAGLY1c), EC 3.4.11.23
   L-alanylglycine + H2O ⇌ L-alanine + Glycine  (cytosol)
   Genes: SA_RS09775 or SA_RS04580 or SA_RS07700

5. Hydrolysis of L-alanyl-L-histidine (ALAHIS1c), EC 3.4.11.23
   L-alanyl-L-histidine + H2O ⇌ L-alanine + L-histidine  (cytosol)
   Genes: SA_RS09775 or SA_RS04580 or SA_RS07700

6. Hydrolysis of L-alanyl-L-leucine (ALALEU1c), EC 3.4.11.23
   L-alanyl-L-leucine + H2O ⇌ L-alanine + L-leucine  (cytosol)
   Genes: SA_RS09775 or SA_RS04580 or SA_RS07700

7. Hydrolysis of L-alanyl-L-threonine (ALATHR1c), EC 3.4.11.23
   L-alanyl-L-threonine + H2O ⇌ L-alanine + L-threonine  (cytosol)
   Genes: SA_RS09775 or SA_RS04580 or SA_RS07700

8. Hydrolysis of L-methionyl-L-alanine (METALA1c), EC 3.4.11.23
   H2O + L-methionyl-L-alanine ⇌ L-alanine + L-methionine  (cytosol)
   Genes: SA_RS09775 or SA_RS04580 or SA_RS07700

9. Hydrolysis of Glycyl-L-methionine (GLYMET1c), EC 3.4.11.23
   Glycyl-L-methionine + H2O ⇌ Glycine + L-methionine  (cytosol)
   Genes: SA_RS09775 or SA_RS04580 or SA_RS07700

10. Hydrolysis of Glycyl-L-asparagine (GLYASN1c), EC 3.4.11.23
   Glycyl-L-asparagine + H2O ⇌ L-asparagine + Glycine  (cytosol)
   Genes: SA_RS09775 or SA_RS04580 or SA_RS07700

11. Hydrolysis of Glycyl-L-aspartate (GLYASP1c), EC 3.4.11.23
   Glycyl-L-aspartate + H2O ⇌ L-aspartate + Glycine  (cytosol)
   Genes: SA_RS09775 or SA_RS04580 or SA_RS07700

12. Hydrolysis of Glycyl-L-glutamine (GLYGLN1c), EC 3.4.11.23
   Glycyl-L-glutamine + H2O ⇌ L-glutamine + Glycine  (cytosol)
   Genes: SA_RS09775 or SA_RS04580 or SA_RS07700

13. Hydrolysis of Glycyl-L-glutamate (GLYGLU1c), EC 3.4.11.23
   Glycyl-L-glutamate + H2O ⇌ L-glutamate + Glycine  (cytosol)
   Genes: SA_RS09775 or SA_RS04580 or SA_RS07700

14. Hydrolysis of Glycylleucine (GLYLEUHYDROc), EC 3.4.11.2
   Glycylleucine + H2O ⇌ Glycine + L-leucine  (cytosol)
   Genes: SA_RS09775 or SA_RS04580 or SA_RS07700

15. Hydrolysis of Glycylphenylalanine (GLYPHEHYc), EC 3.4.11.2
   Glycylphenylalanine + H2O ⇌ Glycine + L-phenylalanine  (cytosol)
   Genes: SA_RS09775 or SA_RS04580 or SA_RS07700

16. Hydrolysis of Prolylglycine (GLYPROPRO1c), EC 3.4.13.18
   Glycylproline + H2O ⇌ Glycine + L-proline  (cytosol)
   Genes: SA_RS09775 or SA_RS04580 or SA_RS07700

17. Hydrolysis of Glycyl-L-tyrosine (GLYTYR1c), EC 3.4.11.23
   Glycyl-L-tyrosine + H2O ⇌ Glycine + L-tyrosine  (cytosol)
   Genes: SA_RS09775 or SA_RS04580 or SA_RS07700

18. Gly-Cys aminopeptidase (AMPTASEGC)
   Gly-Cys + H2O → L-cysteine + Glycine  (cytosol)
   Genes: SA_RS09775 or SA_RS04580 or SA_RS07700

Genes: SA_RS09775, SA_RS04580, SA_RS07700